Glycerophospholipid metabolism in Streptococcus agalactiae CCUG 44140
Subsystem of AGORA2 Streptococcus agalactiae CCUG 44140, a genome-scale metabolic model of Streptococcus agalactiae CCUG 44140, version 2.01. It holds 132 reactions and 43 genes.

- 14-methyl-hexa-decanoyl-ACP + Coenzyme A ⇌ acyl carrier protein + fa12coa,Anteiso-C17:0 CoA Anteisoheptadecanoyl-CoA in the cytosol. 14-methyl-hexa-decanoyl-ACP[acyl-carrier-protein] transferase (EC 2.3.1.180), encoded by SAG0073_RS119185 or fabD.
- 2-methylbutanoyl-CoA(4-) + acyl carrier protein ⇌ 2-methylbutanoyl-ACP,2-methylbutyryl-ACP + Coenzyme A in the cytosol. 2-methylbutanoyl-CoA[acyl-carrier-protein] transferase (EC 2.3.1.180), encoded by SAG0073_RS119185 or fabD.
- 12-methyl-tetra-decanoyl-ACP + Coenzyme A ⇌ acyl carrier protein + fa4coa,Anteiso-C15:0 CoA Anteisopentadecanoyl-CoA in the cytosol. 12-methyl-tetra-decanoyl-ACP[acyl-carrier-protein] transferase (EC 2.3.1.180), encoded by SAG0073_RS119185 or fabD.
- acyl carrier protein + isobutyryl-CoA(4-) ⇌ 2-methylpropionyl-ACP,isobutyryl-ACP + Coenzyme A in the cytosol. 2-methylpropionyl-CoA[acyl-carrier-protein] transferase (EC 2.3.1.180), encoded by SAG0073_RS119185 or fabD.
- 14-methyl-pentadecanoyl-ACP + Coenzyme A ⇌ acyl carrier protein + fa6coa,Iso-C16:0 CoA Isohexadecanoyl-CoA in the cytosol. 14-methyl-pentadecanoyl-ACP[acyl-carrier-protein] transferase (EC 2.3.1.180), encoded by fabD or SAG0073_RS119185.
- 15-methyl-hexa-decanoyl-ACP + Coenzyme A ⇌ acyl carrier protein + fa11coa, Iso-C17:0 CoA Isoheptadecanoyl-CoA in the cytosol. 15-methyl-hexa-decanoyl-ACP[acyl-carrier-protein] transferase (EC 2.3.1.180), encoded by fabD or SAG0073_RS119185.
- 13-methyl-tetra-decanoyl-ACP + Coenzyme A ⇌ acyl carrier protein + fa3coa,Iso-C15:0 CoA Isopentadecanoyl-CoA in the cytosol. 13-methyl-tetra-decanoyl-ACP[acyl-carrier-protein] transferase (EC 2.3.1.180), encoded by fabD or SAG0073_RS119185.
- 12-methyl-tridecanoyl-ACP + Coenzyme A ⇌ acyl carrier protein + fa1coa,Iso-C14:0 CoA Isotetradecanoyl-CoA in the cytosol. 12-methyl-tridecanoyl-ACP[acyl-carrier-protein] transferase (EC 2.3.1.180), encoded by fabD or SAG0073_RS119185.
- acyl carrier protein + Isovaleryl-CoA ⇌ 3-methylbutanoyl-ACP,isovaleryl-ACP + Coenzyme A in the cytosol. 3-methylbutanoyl-CoA[acyl-carrier-protein] transferase (EC 2.3.1.180), encoded by SAG0073_RS119185 or fabD.
- Coenzyme A + Palmitoyl-ACP (n-C16:0ACP) ⇌ acyl carrier protein + Palmitoyl-CoA (n-C16:0CoA) in the cytosol. hexadecanoyl-ACP[acyl-carrier-protein] transferase (EC 2.3.1.180), encoded by fabD or SAG0073_RS119185.
- Coenzyme A + Octadecanoyl-ACP (n-C18:0ACP) ⇌ acyl carrier protein + Stearoyl-CoA (n-C18:0CoA) in the cytosol. stearyl-ACP[acyl-carrier-protein] transferase (EC 2.3.1.180), encoded by fabD or SAG0073_RS119185.
- Coenzyme A + Myristoyl-ACP (n-C14:0ACP) ⇌ acyl carrier protein + Tetradecanoyl-CoA (n-C14:0CoA) in the cytosol. tetradecanoyl-ACP[acyl-carrier-protein] transferase (EC 2.3.1.180), encoded by fabD or SAG0073_RS119185.
- 1-tetradecanoyl-sn-glycerol 3-phosphate + Tetradecanoyl-CoA (n-C14:0CoA) → Coenzyme A + 1,2-ditetradecanoyl-sn-glycerol 3-phosphate in the cytosol. myristoyl-1-acylglycerol-3-phosphate O-acyltransferase (EC 2.3.1.51), encoded by SAG0073_RS113380.
- CTP + proton + 1,2-ditetradecanoyl-sn-glycerol 3-phosphate → CDP-1,2-ditetradecanoylglycerol + Diphosphate in the cytosol. CDP-diacylglycerol synthetase (n-C14:0) (EC 2.7.7.41), encoded by WP_000664688.1 or SAG0073_RS112010.
- CDP-1,2-ditetradecanoylglycerol + Glycerol 3-phosphate → CMP + proton + Phosphatidylglycerophosphate (ditetradecanoyl, n-C14:0) in the cytosol. Phosphatidylglycerol synthase (n-C14:0) (EC 2.7.8.5), encoded by WP_000239225.1 or SAG0073_RS1000000120685 or SAG0073_RS119760.
- Water + Phosphatidylglycerophosphate (ditetradecanoyl, n-C14:0) → Phosphatidylglycerol (ditetradecanoyl, n-C14:0) + hydrogenphosphate in the cytosol. phosphatidylglycerol phosphate phosphatase (n-C14:0) (EC 3.1.3.27), encoded by SAG0073_RS116300.
- 2 Phosphatidylglycerol (ditetradecanoyl, n-C14:0) ⇌ cardiolipin (tetratetradecanoyl, n-C14:0) + Glycerol in the cytosol. myristoyl-cardiolipin synthase (EC 2.7.8.-), encoded by SAG0073_RS114615.
- 2 Phosphatidylglycerol (dihexadecanoyl, n-C16:0) ⇌ cardiolipin (tetrahexadecanoyl, n-C16:0) + Glycerol in the cytosol. palmitoyl-cardiolipin synthase (EC 2.7.8.-), encoded by SAG0073_RS114615.
- 2 Phosphatidylglycerol (dioctadecanoyl, n-C18:0) ⇌ cardiolipin (tetraoctadecanoyl, n-C18:0) + Glycerol in the cytosol. stearoyl-cardiolipin synthase (EC 2.7.8.-), encoded by SAG0073_RS114615.
- 2 Phosphatidylglycerol (12-methyl-tetradecanoyl, anteiso-C15) ⇌ cardiolipin (12-methyl-tetradecanoyl, anteiso-C15) + Glycerol in the cytosol. anteisopentadecanoyl-cardiolipin synthase (EC 2.7.8.-), encoded by SAG0073_RS114615.
- 2 Phosphatidylglycerol (14-methyl-hexadecanoyl, anteiso-C17) ⇌ cardiolipin (14-methyl-hexadecanoyl, anteiso-C17) + Glycerol in the cytosol. anteisoheptadecanoyl-cardiolipin synthase (EC 2.7.8.-), encoded by SAG0073_RS114615.
- 2 Phosphatidylglycerol (12-methyltridecanoyl, iso-C14) ⇌ cardiolipin (12-methyl-tridecanoyl, iso-C14) + Glycerol in the cytosol. isotetradecanoyl-cardiolipin synthase (EC 2.7.8.-), encoded by SAG0073_RS114615.
- 2 Phosphatidylglycerol (13-methyltetradecanoyl, iso-C15) ⇌ cardiolipin (13-methyl-tetradecanoyl, iso-C15) + Glycerol in the cytosol. isopentadecanoyl-cardiolipin synthase (EC 2.7.8.-), encoded by SAG0073_RS114615.
- 2 Phosphatidylglycerol (14-methylpentadecanoyl, iso-C16) ⇌ cardiolipin (14-methyl-pentadecanoyl, iso-C16) + Glycerol in the cytosol. isohexadecanoyl-cardiolipin synthase (EC 2.7.8.-), encoded by SAG0073_RS114615.
- 2 Phosphatidylglycerol (15-methyl-hexadecanoyl, iso-C17) ⇌ cardiolipin (15-methyl-hexadecanoyl, iso-C17) + Glycerol in the cytosol. isoheptadecanoyl-cardiolipin synthase (EC 2.7.8.-), encoded by SAG0073_RS114615.
- Glycerol + Nicotinamide adenine dinucleotide → glycerone + proton + Nicotinamide adenine dinucleotide - reduced in the cytosol. Glycerol dehydrogenase (EC 1.1.1.6), encoded by (QOR44_RS01865 or SAG0073_RS111610 or SAG0073_RS111040 or QOR44_RS09470) or (QOR44_RS09470 or SAG0073_RS111040 or QOR44_RS01865 or SAG0073_RS111610).
- ATP + Glycerol → ADP + Glycerol 3-phosphate + proton in the cytosol. Glycerol Kinase (EC 2.7.1.30), encoded by SAG0073_RS111320 or glpK.
- Dodecanoyl-ACP (n-C12:0ACP) + Glycerol 3-phosphate → 1-acyl-sn-glycerol 3-phosphate(2-) + acyl carrier protein in the cytosol. glycerol-3-phosphate acyltransferase (C12:0) (EC 2.3.1.15), encoded by WP_001877125.1 or (SAG0073_RS115090 and SAG0073_RS115285).
- 1-acyl-sn-glycerol 3-phosphate(2-) + Dodecanoyl-ACP (n-C12:0ACP) → acyl carrier protein + 1,2-didodecanoyl-sn-glycerol 3-phosphate in the cytosol. 1-tetradecanoyl-sn-glycerol 3-phosphate O-acyltransferase (n-C12:0) (EC 2.3.1.51), encoded by SAG0073_RS113380.
- CTP + proton + 1,2-didodecanoyl-sn-glycerol 3-phosphate → CDP-1,2-didodecanoylglycerol + Diphosphate in the cytosol. CDP-diacylglycerol synthetase (n-C12:0) (EC 2.7.7.41), encoded by SAG0073_RS112010 or WP_000664688.1.
- CDP-1,2-didodecanoylglycerol + Glycerol 3-phosphate → CMP + proton + Phosphatidylglycerophosphate (didodecanoyl, n-C12:0) in the cytosol. Phosphatidylglycerol synthase (n-C12:0) (EC 2.7.8.5), encoded by WP_000239225.1 or SAG0073_RS1000000120685 or SAG0073_RS119760.
- Water + Phosphatidylglycerophosphate (didodecanoyl, n-C12:0) → Phosphatidylglycerol (didodecanoyl, n-C12:0) + hydrogenphosphate in the cytosol. phosphatidylglycerol phosphate phosphatase (n-C14:0) (EC 3.1.3.27), encoded by SAG0073_RS116300.
- Glycerol 3-phosphate + Myristoyl-ACP (n-C14:0ACP) → 1-tetradecanoyl-sn-glycerol 3-phosphate + acyl carrier protein in the cytosol. glycerol-3-phosphate acyltransferase (C14:0) (EC 2.3.1.15), encoded by WP_001877125.1 or (SAG0073_RS115285 and SAG0073_RS115090).
- 1-tetradecanoyl-sn-glycerol 3-phosphate + Myristoyl-ACP (n-C14:0ACP) → acyl carrier protein + 1,2-ditetradecanoyl-sn-glycerol 3-phosphate in the cytosol. 1-tetradecanoyl-sn-glycerol 3-phosphate O-acyltransferase (n-C14:0) (EC 2.3.1.51), encoded by SAG0073_RS113380.
- Glycerol 3-phosphate + cis-tetradec-7-enoyl-[acyl-carrier protein] (n-C14:1) → 1-tetradec-7-enoyl-sn-glycerol 3-phosphate + acyl carrier protein in the cytosol. glycerol-3-phosphate acyltransferase (C14:1) (EC 2.3.1.15), encoded by WP_001877125.1 or (SAG0073_RS115285 and SAG0073_RS115090).
- 1-tetradec-7-enoyl-sn-glycerol 3-phosphate + cis-tetradec-7-enoyl-[acyl-carrier protein] (n-C14:1) → acyl carrier protein + 1,2-ditetradec-7-enoyl-sn-glycerol 3-phosphate in the cytosol. 1-tetradec-7-enoyl-sn-glycerol 3-phosphate O-acyltransferase (n-C14:1) (EC 2.3.1.51), encoded by SAG0073_RS113380.
- CTP + proton + 1,2-ditetradec-7-enoyl-sn-glycerol 3-phosphate → CDP-1,2-ditetradec-7-enoylglycerol + Diphosphate in the cytosol. CDP-diacylglycerol synthetase (n-C14:1) (EC 2.7.7.41), encoded by SAG0073_RS112010 or WP_000664688.1.
- CDP-1,2-ditetradec-7-enoylglycerol + Glycerol 3-phosphate → CMP + proton + Phosphatidylglycerophosphate (ditetradec-7-enoyl, n-C14:1) in the cytosol. Phosphatidylglycerol synthase (n-C14:1) (EC 2.7.8.5), encoded by SAG0073_RS1000000120685 or SAG0073_RS119760 or WP_000239225.1.
- Water + Phosphatidylglycerophosphate (ditetradec-7-enoyl, n-C14:1) → Phosphatidylglycerol (ditetradec-7-enoyl, n-C14:1) + hydrogenphosphate in the cytosol. phosphatidylglycerol phosphate phosphatase (n-C14:1) (EC 3.1.3.27), encoded by SAG0073_RS116300.
- Glycerol 3-phosphate + Palmitoyl-ACP (n-C16:0ACP) → 1-hexadecanoyl-sn-glycerol 3-phosphate + acyl carrier protein in the cytosol. glycerol-3-phosphate acyltransferase (C16:0) (EC 2.3.1.15), encoded by WP_001877125.1 or (SAG0073_RS115090 and SAG0073_RS115285).
- 1-hexadecanoyl-sn-glycerol 3-phosphate + Palmitoyl-CoA (n-C16:0CoA) → Coenzyme A + 1,2-dihexadecanoyl-sn-glycerol 3-phosphate in the cytosol. palmitoyl-1-acylglycerol-3-phosphate O-acyltransferase (EC 2.3.1.51), encoded by SAG0073_RS113380.
- CTP + proton + 1,2-dihexadecanoyl-sn-glycerol 3-phosphate → CDP-1,2-dihexadecanoylglycerol + Diphosphate in the cytosol. CDP-diacylglycerol synthetase (n-C16:0) (EC 2.7.7.41), encoded by WP_000664688.1 or SAG0073_RS112010.
- CDP-1,2-dihexadecanoylglycerol + Glycerol 3-phosphate → CMP + proton + Phosphatidylglycerophosphate (dihexadecanoyl, n-C16:0) in the cytosol. Phosphatidylglycerol synthase (n-C16:0) (EC 2.7.8.5), encoded by SAG0073_RS119760 or SAG0073_RS1000000120685 or WP_000239225.1.
- Water + Phosphatidylglycerophosphate (dihexadecanoyl, n-C16:0) → Phosphatidylglycerol (dihexadecanoyl, n-C16:0) + hydrogenphosphate in the cytosol. phosphatidylglycerol phosphate phosphatase (n-C16:0) (EC 3.1.3.27), encoded by SAG0073_RS116300.
- 1-hexadecanoyl-sn-glycerol 3-phosphate + Palmitoyl-ACP (n-C16:0ACP) → acyl carrier protein + 1,2-dihexadecanoyl-sn-glycerol 3-phosphate in the cytosol. 1-hexadecanoyl-sn-glycerol 3-phosphate O-acyltransferase (n-C16:0) (EC 2.3.1.51), encoded by SAG0073_RS113380.
- Glycerol 3-phosphate + cis-hexadec-9-enoyl-[acyl-carrier protein] (n-C16:1) → 1-hexadec-9-enoyl-sn-glycerol 3-phosphate + acyl carrier protein in the cytosol. glycerol-3-phosphate acyltransferase (C16:1) (EC 2.3.1.15), encoded by WP_001877125.1 or (SAG0073_RS115285 and SAG0073_RS115090).
- 1-hexadec-9-enoyl-sn-glycerol 3-phosphate + cis-hexadec-9-enoyl-[acyl-carrier protein] (n-C16:1) → acyl carrier protein + 1,2-dihexadec-9-enoyl-sn-glycerol 3-phosphate in the cytosol. 1-hexadec-7-enoyl-sn-glycerol 3-phosphate O-acyltransferase (n-C16:1) (EC 2.3.1.51), encoded by SAG0073_RS113380.
- CTP + proton + 1,2-dihexadec-9-enoyl-sn-glycerol 3-phosphate → CDP-1,2-dihexadec-9-enoylglycerol + Diphosphate in the cytosol. CDP-diacylglycerol synthetase (n-C16:1) (EC 2.7.7.41), encoded by SAG0073_RS112010 or WP_000664688.1.
- CDP-1,2-dihexadec-9-enoylglycerol + Glycerol 3-phosphate → CMP + proton + Phosphatidylglycerophosphate (dihexadec-9-enoyl, n-C16:1) in the cytosol. Phosphatidylglycerol synthase (n-C16:1) (EC 2.7.8.5), encoded by WP_000239225.1 or SAG0073_RS1000000120685 or SAG0073_RS119760.
- Water + Phosphatidylglycerophosphate (dihexadec-9-enoyl, n-C16:1) → Phosphatidylglycerol (dihexadec-9-enoyl, n-C16:1) + hydrogenphosphate in the cytosol. phosphatidylglycerol phosphate phosphatase (n-C16:1) (EC 3.1.3.27), encoded by SAG0073_RS116300.
- Glycerol 3-phosphate + Octadecanoyl-ACP (n-C18:0ACP) → 1-octadecanoyl-sn-glycerol 3-phosphate + acyl carrier protein in the cytosol. glycerol-3-phosphate acyltransferase (C18:0) (EC 2.3.1.15), encoded by WP_001877125.1 or (SAG0073_RS115285 and SAG0073_RS115090).
- 1-octadecanoyl-sn-glycerol 3-phosphate + Stearoyl-CoA (n-C18:0CoA) → Coenzyme A + 1,2-dioctadecanoyl-sn-glycerol 3-phosphate in the cytosol. stearoyl-1-acylglycerol-3-phosphate O-acyltransferase (EC 2.3.1.51), encoded by SAG0073_RS113380.
- CTP + proton + 1,2-dioctadecanoyl-sn-glycerol 3-phosphate → CDP-1,2-dioctadecanoylglycerol + Diphosphate in the cytosol. CDP-diacylglycerol synthetase (n-C18:0) (EC 2.7.7.41), encoded by WP_000664688.1 or SAG0073_RS112010.
- CDP-1,2-dioctadecanoylglycerol + Glycerol 3-phosphate → CMP + proton + Phosphatidylglycerophosphate (dioctadecanoyl, n-C18:0) in the cytosol. Phosphatidylglycerol synthase (n-C18:0) (EC 2.7.8.5), encoded by SAG0073_RS1000000120685 or SAG0073_RS119760 or WP_000239225.1.
- Water + Phosphatidylglycerophosphate (dioctadecanoyl, n-C18:0) → Phosphatidylglycerol (dioctadecanoyl, n-C18:0) + hydrogenphosphate in the cytosol. phosphatidylglycerol phosphate phosphatase (n-C18:0) (EC 3.1.3.27), encoded by SAG0073_RS116300.
- CDP-1,2-dioctadecanoylglycerol + L-serine → CMP + proton + phosphatidylserine (dioctadecanoyl, n-C18:0) in the cytosol. Phosphatidylserine syntase (n-C18:0) (EC 2.7.8.8), no gene assigned.
- proton + phosphatidylserine (dioctadecanoyl, n-C18:0) → Carbon dioxide + phosphatidylethanolamine (dioctadecanoyl, n-C18:0) in the cytosol. Phosphatidylserine decarboxylase (n-C18:0) (EC 4.1.1.65), no gene assigned.
- Water + 1,2-dioctadecanoyl-sn-glycerol 3-phosphate → 1,2-Diacyl-sn-glycerol (dioctadecanoyl, n-C18:0) + hydrogenphosphate in the cytosol. Phosphatidate phosphatase (n-C18:0) (EC 3.1.3.4), no gene assigned.
- 1,2-Diacyl-sn-glycerol (dioctadecanoyl, n-C18:0) + ATP → ADP + proton + 1,2-dioctadecanoyl-sn-glycerol 3-phosphate in the cytosol. diacylglycerol kinase (n-C18:0) (EC 2.7.1.107), encoded by WP_017645083.1 or SAG0073_RS117250 or WP_000744293.1 or WP_000833762.1.
- 1-octadecanoyl-sn-glycerol 3-phosphate + Octadecanoyl-ACP (n-C18:0ACP) → acyl carrier protein + 1,2-dioctadecanoyl-sn-glycerol 3-phosphate in the cytosol. 1-octadecanoyl-sn-glycerol 3-phosphate O-acyltransferase (n-C18:0) (EC 2.3.1.51), encoded by SAG0073_RS113380.
- Glycerol 3-phosphate + cis-octadec-11-enoyl-[acyl-carrier protein] (n-C18:1) → 1-octadec-11-enoyl-sn-glycerol 3-phosphate + acyl carrier protein in the cytosol. glycerol-3-phosphate acyltransferase (C18:1) (EC 2.3.1.15), encoded by WP_001877125.1 or (SAG0073_RS115090 and SAG0073_RS115285).
- 1-octadec-11-enoyl-sn-glycerol 3-phosphate + cis-octadec-11-enoyl-[acyl-carrier protein] (n-C18:1) → acyl carrier protein + 1,2-dioctadec-11-enoyl-sn-glycerol 3-phosphate in the cytosol. 1-octadec-7-enoyl-sn-glycerol 3-phosphate O-acyltransferase (n-C18:1) (EC 2.3.1.51), encoded by SAG0073_RS113380.
- CTP + proton + 1,2-dioctadec-11-enoyl-sn-glycerol 3-phosphate → CDP-1,2-dioctadec-11-enoylglycerol + Diphosphate in the cytosol. CDP-diacylglycerol synthetase (n-C18:1) (EC 2.7.7.41), encoded by WP_000664688.1 or SAG0073_RS112010.
- CDP-1,2-dioctadec-11-enoylglycerol + Glycerol 3-phosphate → CMP + proton + Phosphatidylglycerophosphate (dioctadec-11-enoyl, n-C18:1) in the cytosol. Phosphatidylglycerol synthase (n-C18:1) (EC 2.7.8.5), encoded by WP_000239225.1 or SAG0073_RS119760 or SAG0073_RS1000000120685.
- Water + Phosphatidylglycerophosphate (dioctadec-11-enoyl, n-C18:1) → Phosphatidylglycerol (dioctadec-11-enoyl, n-C18:1) + hydrogenphosphate in the cytosol. phosphatidylglycerol phosphate phosphatase (n-C18:1) (EC 3.1.3.27), encoded by SAG0073_RS116300.
- fa4coa,Anteiso-C15:0 CoA Anteisopentadecanoyl-CoA + Glycerol 3-phosphate + proton → 1-anteisopentadecanoyl-sn-glycerol 3-phosphate (12-methyl-tetradecanoyl, anteiso-C15) + Coenzyme A in the cytosol. anteisopentadecanoyl-glycerol-3-phosphate O-acyltransferase (EC 2.3.1.15), encoded by WP_001877125.1 or (SAG0073_RS115090 and SAG0073_RS115285).
- 1-anteisopentadecanoyl-sn-glycerol 3-phosphate (12-methyl-tetradecanoyl, anteiso-C15) + fa4coa,Anteiso-C15:0 CoA Anteisopentadecanoyl-CoA → Coenzyme A + proton + 1,2-dianteisopentadecanoyl-sn-glycerol 3-phosphate (12-methyl-tetradecanoyl, anteiso-C15) in the cytosol. anteisopentadecanoyl-1-acylglycerol-3-phosphate O-acyltransferase (EC 2.3.1.51), encoded by SAG0073_RS113380.
- CTP + proton + 1,2-dianteisopentadecanoyl-sn-glycerol 3-phosphate (12-methyl-tetradecanoyl, anteiso-C15) → CDP-1,2-dianteisopentadecanoylglycerol (12-methyl-tetradecanoyl, anteiso-C15) + Diphosphate in the cytosol. anteisopentadecanoyl-phosphatidate cytidylyltransferase (EC 2.7.7.41), encoded by SAG0073_RS112010 or WP_000664688.1.
- CDP-1,2-dianteisopentadecanoylglycerol (12-methyl-tetradecanoyl, anteiso-C15) + Glycerol 3-phosphate → CMP + proton + Phosphatidylglycerophosphate (12-methyl-tetradecanoyl, anteiso-C15) in the cytosol. anteisopentadecanoyl-CDPdiacylglycerolsn-glycerol-3-phosphate 3-phosphatidyltransferase (EC 2.7.8.5), encoded by SAG0073_RS119760 or SAG0073_RS1000000120685 or WP_000239225.1.
- Water + Phosphatidylglycerophosphate (12-methyl-tetradecanoyl, anteiso-C15) → Phosphatidylglycerol (12-methyl-tetradecanoyl, anteiso-C15) + hydrogenphosphate in the cytosol. anteisopentadecanoyl-Phosphatidylglycerophosphate phosphohydrolase (EC 3.1.3.27), encoded by SAG0073_RS116300.
- fa12coa,Anteiso-C17:0 CoA Anteisoheptadecanoyl-CoA + Glycerol 3-phosphate → 1-anteisoheptadecanoyl-sn-glycerol 3-phosphate (14-methyl-hexadecanoyl, anteiso-C17) + Coenzyme A in the cytosol. anteisoheptadecanoyl-glycerol-3-phosphate O-acyltransferase (EC 2.3.1.15), encoded by WP_001877125.1 or (SAG0073_RS115090 and SAG0073_RS115285).
- 1-anteisoheptadecanoyl-sn-glycerol 3-phosphate (14-methyl-hexadecanoyl, anteiso-C17) + fa12coa,Anteiso-C17:0 CoA Anteisoheptadecanoyl-CoA → Coenzyme A + 1,2-dianteisoheptadecanoyl-sn-glycerol 3-phosphate (14-methyl-hexadecanoyl, anteiso-C17) in the cytosol. anteisoheptadecanoyl-1-acylglycerol-3-phosphate O-acyltransferase (EC 2.3.1.51), encoded by SAG0073_RS113380.
- CTP + proton + 1,2-dianteisoheptadecanoyl-sn-glycerol 3-phosphate (14-methyl-hexadecanoyl, anteiso-C17) → CDP-1,2-dianteisoheptadecanoylglycerol (14-methyl-hexadecanoyl, anteiso-C17) + Diphosphate in the cytosol. anteisoheptadecanoyl-phosphatidate cytidylyltransferase (EC 2.7.7.41), encoded by WP_000664688.1 or SAG0073_RS112010.
- CDP-1,2-dianteisoheptadecanoylglycerol (14-methyl-hexadecanoyl, anteiso-C17) + Glycerol 3-phosphate → CMP + proton + Phosphatidylglycerophosphate (14-methyl-hexadecanoyl, anteiso-C17) in the cytosol. anteisoheptadecanoyl-CDPdiacylglycerolsn-glycerol-3-phosphate 3-phosphatidyltransferase (EC 2.7.8.5), encoded by WP_000239225.1 or SAG0073_RS1000000120685 or SAG0073_RS119760.
- Water + Phosphatidylglycerophosphate (14-methyl-hexadecanoyl, anteiso-C17) → Phosphatidylglycerol (14-methyl-hexadecanoyl, anteiso-C17) + hydrogenphosphate in the cytosol. anteisoheptadecanoyl-Phosphatidylglycerophosphate phosphohydrolase (EC 3.1.3.27), encoded by SAG0073_RS116300.
- CDP-1,2-dianteisoheptadecanoylglycerol (14-methyl-hexadecanoyl, anteiso-C17) + L-serine → CMP + proton + Phosphatidylserine (14-methyl-hexadecanoyl, anteiso-C17) in the cytosol. anteisoheptadecanoyl-CDPdiacylglycerol-serine O-phosphatidyltransferase (EC 2.7.8.8), no gene assigned.
- proton + Phosphatidylserine (14-methyl-hexadecanoyl, anteiso-C17) → Carbon dioxide + Phosphatidylethanolamine (14-methyl-hexadecanoyl, anteiso-C17) in the cytosol. anteisoheptadecanoyl-phosphatidylserine decarboxylase (EC 4.1.1.65), no gene assigned.
- Water + 1,2-dianteisoheptadecanoyl-sn-glycerol 3-phosphate (14-methyl-hexadecanoyl, anteiso-C17) → 1,2-Dianteisoheptadecanoyl-sn-glycerol + hydrogenphosphate in the cytosol. anteisoheptadecanoyl-phosphatidic acid phosphatase (EC 3.1.3.4), no gene assigned.
- 1,2-Dianteisoheptadecanoyl-sn-glycerol + UDPglucose ⇌ proton + Monoglucosyl-1,2 dianteisoheptadecanoylglycerol + UDP in the cytosol. anteisoheptadecanoyl-UDP-glucosyltransferase (monoglucosyl), no gene assigned.
- Monoglucosyl-1,2 dianteisoheptadecanoylglycerol + UDPglucose ⇌ Diglucosyl-1,2 dianteisoheptadecanoylglycerol + proton + UDP in the cytosol. anteisoheptadecanoyl-UDP-glucosyltransferase (diglucosyl), no gene assigned.
- 1,2-Dianteisoheptadecanoyl-sn-glycerol + ATP → ADP + proton + 1,2-dianteisoheptadecanoyl-sn-glycerol 3-phosphate (14-methyl-hexadecanoyl, anteiso-C17) in the cytosol. anteisoheptadecanoyl-Diacylglycerol kinase (EC 2.7.1.107), encoded by SAG0073_RS117250 or WP_017645083.1 or WP_000833762.1 or WP_000744293.1.
- Glycerol 3-phosphate + proton + fa1coa,Iso-C14:0 CoA Isotetradecanoyl-CoA → 1-isotetradecanoyl-sn-glycerol 3-phosphate (12-methyl-tridecanoyl, iso-C14) + Coenzyme A in the cytosol. isotetradecanoyl-glycerol-3-phosphate O-acyltransferase (EC 2.3.1.15), encoded by WP_001877125.1 or (SAG0073_RS115285 and SAG0073_RS115090).
- 1-isotetradecanoyl-sn-glycerol 3-phosphate (12-methyl-tridecanoyl, iso-C14) + fa1coa,Iso-C14:0 CoA Isotetradecanoyl-CoA → Coenzyme A + proton + 1,2-diisotetradecanoyl-sn-glycerol 3-phosphate (12-methyl-tridecanoyl, iso-C14) in the cytosol. isotetradecanoyl-1-acylglycerol-3-phosphate O-acyltransferase (EC 2.3.1.51), encoded by SAG0073_RS113380.
- CTP + proton + 1,2-diisotetradecanoyl-sn-glycerol 3-phosphate (12-methyl-tridecanoyl, iso-C14) → CDP-1,2-diisotetradecanoylglycerol (12-methyl-tridecanoyl, iso-C14) + Diphosphate in the cytosol. isotetradecanoyl-phosphatidate cytidylyltransferase (EC 2.7.7.41), encoded by SAG0073_RS112010 or WP_000664688.1.
- CDP-1,2-diisotetradecanoylglycerol (12-methyl-tridecanoyl, iso-C14) + Glycerol 3-phosphate → CMP + proton + Phosphatidylglycerophosphate (12-methyltridecanoyl, iso-C14) in the cytosol. isotetradecanoyl-CDPdiacylglycerolsn-glycerol-3-phosphate 3-phosphatidyltransferase (EC 2.7.8.5), encoded by SAG0073_RS1000000120685 or SAG0073_RS119760 or WP_000239225.1.
- Water + Phosphatidylglycerophosphate (12-methyltridecanoyl, iso-C14) → Phosphatidylglycerol (12-methyltridecanoyl, iso-C14) + hydrogenphosphate in the cytosol. isotetradecanoyl-Phosphatidylglycerophosphate phosphohydrolase (EC 3.1.3.27), encoded by SAG0073_RS116300.
- Glycerol 3-phosphate + proton + fa3coa,Iso-C15:0 CoA Isopentadecanoyl-CoA → 1-isopentadecanoyl-sn-glycerol 3-phosphate (13-methyl-tetradecanoyl, iso-C15) + Coenzyme A in the cytosol. isopentadecanoyl-glycerol-3-phosphate O-acyltransferase (EC 2.3.1.15), encoded by WP_001877125.1 or (SAG0073_RS115090 and SAG0073_RS115285).
- 1-isopentadecanoyl-sn-glycerol 3-phosphate (13-methyl-tetradecanoyl, iso-C15) + fa3coa,Iso-C15:0 CoA Isopentadecanoyl-CoA → Coenzyme A + proton + 1,2-diisopentadecanoyl-sn-glycerol 3-phosphate (13-methyl-tetradecanoyl, iso-C15) in the cytosol. isopentadecanoyl-1-acylglycerol-3-phosphate O-acyltransferase (EC 2.3.1.51), encoded by SAG0073_RS113380.
- CTP + proton + 1,2-diisopentadecanoyl-sn-glycerol 3-phosphate (13-methyl-tetradecanoyl, iso-C15) → CDP-1,2-diisopentadecanoylglycerol (13-methyl-tetradecanoyl, iso-C15) + Diphosphate in the cytosol. isopentadecanoyl-phosphatidate cytidylyltransferase (EC 2.7.7.41), encoded by SAG0073_RS112010 or WP_000664688.1.
- CDP-1,2-diisopentadecanoylglycerol (13-methyl-tetradecanoyl, iso-C15) + Glycerol 3-phosphate → CMP + proton + Phosphatidylglycerophosphate (13-methyltetradecanoyl, iso-C15) in the cytosol. isopentadecanoyl-CDPdiacylglycerolsn-glycerol-3-phosphate 3-phosphatidyltransferase (EC 2.7.8.5), encoded by SAG0073_RS1000000120685 or SAG0073_RS119760 or WP_000239225.1.
- Water + Phosphatidylglycerophosphate (13-methyltetradecanoyl, iso-C15) → Phosphatidylglycerol (13-methyltetradecanoyl, iso-C15) + hydrogenphosphate in the cytosol. isopentadecanoyl-Phosphatidylglycerophosphate phosphohydrolase (EC 3.1.3.27), encoded by SAG0073_RS116300.
- Glycerol 3-phosphate + proton + fa6coa,Iso-C16:0 CoA Isohexadecanoyl-CoA → 1-isohexadecanoyl-sn-glycerol 3-phosphate (14-methyl-pentadecanoyl, iso-C16) + Coenzyme A in the cytosol. isohexadecanoyl-glycerol-3-phosphate O-acyltransferase (EC 2.3.1.15), encoded by WP_001877125.1 or (SAG0073_RS115285 and SAG0073_RS115090).
- 1-isohexadecanoyl-sn-glycerol 3-phosphate (14-methyl-pentadecanoyl, iso-C16) + fa6coa,Iso-C16:0 CoA Isohexadecanoyl-CoA → Coenzyme A + proton + 1,2-diisohexadecanoyl-sn-glycerol 3-phosphate (14-methyl-pentadecanoyl, iso-C16) in the cytosol. isohexadecanoyl-1-acylglycerol-3-phosphate O-acyltransferase (EC 2.3.1.51), encoded by SAG0073_RS113380.
- CTP + proton + 1,2-diisohexadecanoyl-sn-glycerol 3-phosphate (14-methyl-pentadecanoyl, iso-C16) → CDP-1,2-diisohexadecanoylglycerol (14-methyl-pentadecanoyl, iso-C16) + Diphosphate in the cytosol. isohexadecanoyl-phosphatidate cytidylyltransferase (EC 2.7.7.41), encoded by WP_000664688.1 or SAG0073_RS112010.
- CDP-1,2-diisohexadecanoylglycerol (14-methyl-pentadecanoyl, iso-C16) + Glycerol 3-phosphate → CMP + proton + Phosphatidylglycerophosphate (14-methylpentadecanoyl, iso-C16) in the cytosol. isohexadecanoyl-CDPdiacylglycerolsn-glycerol-3-phosphate 3-phosphatidyltransferase (EC 2.7.8.5), encoded by WP_000239225.1 or SAG0073_RS119760 or SAG0073_RS1000000120685.
- Water + Phosphatidylglycerophosphate (14-methylpentadecanoyl, iso-C16) → Phosphatidylglycerol (14-methylpentadecanoyl, iso-C16) + hydrogenphosphate in the cytosol. isohexadecanoyl-Phosphatidylglycerophosphate phosphohydrolase (EC 3.1.3.27), encoded by SAG0073_RS116300.
- Glycerol 3-phosphate + fa11coa, Iso-C17:0 CoA Isoheptadecanoyl-CoA → 1-isoheptadecanoyl-sn-glycerol 3-phosphate (15-methyl-hexadecanoyl, iso-C17) + Coenzyme A in the cytosol. isoheptadecanoyl-glycerol-3-phosphate O-acyltransferase (EC 2.3.1.15), encoded by WP_001877125.1 or (SAG0073_RS115285 and SAG0073_RS115090).
- 1-isoheptadecanoyl-sn-glycerol 3-phosphate (15-methyl-hexadecanoyl, iso-C17) + fa11coa, Iso-C17:0 CoA Isoheptadecanoyl-CoA → Coenzyme A + 1,2-diisoheptadecanoyl-sn-glycerol 3-phosphate (15-methyl-hexadecanoyl, iso-C17) in the cytosol. isoheptadecanoyl-1-acylglycerol-3-phosphate O-acyltransferase (EC 2.3.1.51), encoded by SAG0073_RS113380.
- CTP + proton + 1,2-diisoheptadecanoyl-sn-glycerol 3-phosphate (15-methyl-hexadecanoyl, iso-C17) → CDP-1,2-diisoheptadecanoylglycerol (15-methyl-hexadecanoyl, iso-C17) + Diphosphate in the cytosol. isoheptadecanoyl-phosphatidate cytidylyltransferase (EC 2.7.7.41), encoded by SAG0073_RS112010 or WP_000664688.1.
- CDP-1,2-diisoheptadecanoylglycerol (15-methyl-hexadecanoyl, iso-C17) + Glycerol 3-phosphate → CMP + proton + Phosphatidylglycerophosphate (15-methyl-hexadecanoyl, iso-C17) in the cytosol. isoheptadecanoyl-CDPdiacylglycerolsn-glycerol-3-phosphate 3-phosphatidyltransferase (EC 2.7.8.5), encoded by SAG0073_RS119760 or SAG0073_RS1000000120685 or WP_000239225.1.
- Water + Phosphatidylglycerophosphate (15-methyl-hexadecanoyl, iso-C17) → Phosphatidylglycerol (15-methyl-hexadecanoyl, iso-C17) + hydrogenphosphate in the cytosol. isoheptadecanoyl-Phosphatidylglycerophosphate phosphohydrolase (EC 3.1.3.27), encoded by SAG0073_RS116300.
- CDP-1,2-diisoheptadecanoylglycerol (15-methyl-hexadecanoyl, iso-C17) + L-serine → CMP + proton + Phosphatidylserine (15-methyl-hexadecanoyl, iso-C17) in the cytosol. isoheptadecanoyl-CDPdiacylglycerol-serine O-phosphatidyltransferase (EC 2.7.8.8), no gene assigned.
- proton + Phosphatidylserine (15-methyl-hexadecanoyl, iso-C17) → Carbon dioxide + Phosphatidylethanolamine (15-methyl-hexadecanoyl, iso-C17) in the cytosol. isoheptadecanoyl-phosphatidylserine decarboxylase (EC 4.1.1.65), no gene assigned.
- Water + 1,2-diisoheptadecanoyl-sn-glycerol 3-phosphate (15-methyl-hexadecanoyl, iso-C17) → 1,2-Diisoheptadecanoyl-sn-glycerol + hydrogenphosphate in the cytosol. isoheptadecanoyl-phosphatidic acid phosphatase (EC 3.1.3.4), no gene assigned.
- 1,2-Diisoheptadecanoyl-sn-glycerol + ATP → ADP + proton + 1,2-diisoheptadecanoyl-sn-glycerol 3-phosphate (15-methyl-hexadecanoyl, iso-C17) in the cytosol. isoheptadecanoyl-Diacylglycerol kinase (EC 2.7.1.107), encoded by WP_000833762.1 or WP_000744293.1 or SAG0073_RS117250 or WP_017645083.1.
- CTP + Glycerol 3-phosphate + proton → CDPglycerol + Diphosphate in the cytosol. glycerol-3-phosphate cytidylyltransferase (EC 2.7.7.39), no gene assigned.
- Glycerol 3-phosphate + Nicotinamide adenine dinucleotide ⇌ Dihydroxyacetone phosphate + proton + Nicotinamide adenine dinucleotide - reduced in the cytosol. Glycerol-3-Phosphate Dehydrogenase (NAD) (EC 1.1.1.94), encoded by SAG0073_RS119485 or SAG0073_RS119485.
- Dihydroxyacetone phosphate + Water → glycerone + hydrogenphosphate in the cytosol. Alkaline Phosphatase (EC 3.1.3.1), encoded by QOR44_RS06790.
- Glycerol 3-phosphate + Nicotinamide adenine dinucleotide phosphate → Dihydroxyacetone phosphate + proton + Nicotinamide adenine dinucleotide phosphate - reduced in the cytosol. glycerol-3-phosphate dehydrogenase (NADP) (EC 1.1.1.94), encoded by SAG0073_RS119485 or SAG0073_RS119485.
- Glycerol 3-phosphate + O2 → Dihydroxyacetone phosphate + Hydrogen peroxide in the cytosol. glycerol 3 phosphate oxidase (EC 1.1.3.21), encoded by SAG0073_RS111325 or glpO.
- Acetyl-CoA + Water + 2,3,4,5-Tetrahydrodipicolinate ⇌ N Acetyl L 2 amino 6 oxopimelate + Coenzyme A in the cytosol. apolipoprotein N acyl transferase (EC 2.3.1.-), encoded by 1105265.3.1125.peg.
- CTP + D-Fructose 6-phosphate ⇌ CDP + D-Fructose 1,6-bisphosphate + proton in the cytosol. CTP:D-fructose-6-phosphate 1-phosphotransferase, encoded by SAG0073_RS112185.
- 1,2-Diacyl-sn-glycerol (didodecanoyl, n-C12:0) + ATP → ADP + proton + 1,2-didodecanoyl-sn-glycerol 3-phosphate in the cytosol. diacylglycerol kinase (n-C12:0) (EC 2.7.1.107), encoded by WP_017645083.1 or SAG0073_RS117250 or WP_000744293.1 or WP_000833762.1.
- 1,2-Diacyl-sn-glycerol (ditetradecanoyl, n-C14:0) + ATP → ADP + proton + 1,2-ditetradecanoyl-sn-glycerol 3-phosphate in the cytosol. diacylglycerol kinase (n-C14:0) (EC 2.7.1.107), encoded by WP_000833762.1 or WP_000744293.1 or WP_017645083.1 or SAG0073_RS117250.
- 1,2-Diacyl-sn-glycerol (ditetradec-7-enoyl, n-C14:1) + ATP → ADP + proton + 1,2-ditetradec-7-enoyl-sn-glycerol 3-phosphate in the cytosol. diacylglycerol kinase (n-C14:1) (EC 2.7.1.107), encoded by SAG0073_RS117250 or WP_017645083.1 or WP_000744293.1 or WP_000833762.1.
- 1,2-Diacyl-sn-glycerol (dihexadecanoyl, n-C16:0) + ATP → ADP + proton + 1,2-dihexadecanoyl-sn-glycerol 3-phosphate in the cytosol. diacylglycerol kinase (n-C16:0) (EC 2.7.1.107), encoded by WP_000744293.1 or WP_000833762.1 or WP_017645083.1 or SAG0073_RS117250.
- 1,2-Diacyl-sn-glycerol (dihexadec-9-enoyl, n-C16:1) + ATP → ADP + proton + 1,2-dihexadec-9-enoyl-sn-glycerol 3-phosphate in the cytosol. diacylglycerol kinase (n-C16:1) (EC 2.7.1.107), encoded by WP_000744293.1 or WP_000833762.1 or WP_017645083.1 or SAG0073_RS117250.
- 1,2-Diacyl-sn-glycerol (dioctadec-11-enoyl, n-C18:1) + ATP → ADP + proton + 1,2-dioctadec-11-enoyl-sn-glycerol 3-phosphate in the cytosol. diacylglycerol kinase (n-C18:1) (EC 2.7.1.107), encoded by WP_017645083.1 or SAG0073_RS117250 or WP_000744293.1 or WP_000833762.1.
- (2-Aminoethyl)phosphonate + CTP + proton → CMP-2-aminoethylphosphonate + Diphosphate in the cytosol. Ethanolamine-Phosphate Cytidylyltransferase (EC 2.7.7.14), encoded by SAG0073_RS116545.
- sn-Glycero-3-phosphocholine + Water → Choline + Glycerol 3-phosphate + proton in the cytosol. Glycerophosphodiester Phosphodiesterase (Glycerophosphocholine) (EC 3.1.4.2, 3.1.4.46), encoded by WP_000942622.1 or SAG0073_RS119105.
- Choline + Nicotinamide adenine dinucleotide phosphate ⇌ betaine aldehyde + proton + Nicotinamide adenine dinucleotide phosphate - reduced in the cytosol. Choline dehydrogenase (NADP), encoded by QOR44_RS07990 or SAG0073_RS114935 or SAG0073_RS114940.
- ATP + Choline → ADP + choline phosphate(1-) + proton in the cytosol. Choline Kinase (EC 2.7.1.32), encoded by WP_000659719.1 or SAG0073_RS118075.
- sn-Glycero-3-phosphoethanolamine + Water → Ethanolamine + Glycerol 3-phosphate + proton in the cytosol. Glycerophosphodiester phosphodiesterase (Glycerophosphoethanolamine) (EC 3.1.4.46), encoded by WP_000942622.1 or SAG0073_RS119105.
- Glycerophosphoglycerol + Water → Glycerol 3-phosphate + Glycerol + proton in the cytosol. Glycerophosphodiester phosphodiesterase (Glycerophosphoglycerol) (EC 3.1.4.46), encoded by WP_000942622.1 or SAG0073_RS119105.
- 1,2-Dianteisopentadecanoyl-sn-glycerol + ATP → ADP + proton + 1,2-dianteisopentadecanoyl-sn-glycerol 3-phosphate (12-methyl-tetradecanoyl, anteiso-C15) in the cytosol. anteisopentadecanoyl-Diacylglycerol kinase (EC 2.7.1.107), encoded by SAG0073_RS117250 or WP_017645083.1 or WP_000833762.1 or WP_000744293.1.
- 1,2-Diisohexadecanoyl-sn-glycerol + ATP → ADP + proton + 1,2-diisohexadecanoyl-sn-glycerol 3-phosphate (14-methyl-pentadecanoyl, iso-C16) in the cytosol. isohexadecanoyl-Diacylglycerol kinase (EC 2.7.1.107), encoded by WP_000744293.1 or WP_000833762.1 or WP_017645083.1 or SAG0073_RS117250.
- 1,2-Diisopentadecanoyl-sn-glycerol + ATP → ADP + proton + 1,2-diisopentadecanoyl-sn-glycerol 3-phosphate (13-methyl-tetradecanoyl, iso-C15) in the cytosol. isopentadecanoyl-Diacylglycerol kinase (EC 2.7.1.107), encoded by WP_017645083.1 or SAG0073_RS117250 or WP_000744293.1 or WP_000833762.1.
- 1,2-Diisotetradecanoyl-sn-glycerol + ATP → ADP + proton + 1,2-diisotetradecanoyl-sn-glycerol 3-phosphate (12-methyl-tridecanoyl, iso-C14) in the cytosol. isotetradecanoyl-Diacylglycerol kinase (EC 2.7.1.107), encoded by SAG0073_RS117250 or WP_017645083.1 or WP_000833762.1 or WP_000744293.1.
- 2-Acyl-Sn-Glycero-3-Phosphocholine ⇌ lysophosphatidylcholine in the cytosol. Lysolecithin 2,3-acylmutase, encoded by glmM or SAG0073_RS113900.
- N-methylethanolaminium phosphate(1-) + CTP + proton ⇌ CDP-N-methylethanolamine + Diphosphate in the cytosol. CTP:N-methylethanolamine-phosphate cytidylyltransferase, encoded by WP_001868335.1 or SAG0073_RS117615.
- CTP + O-phosphonatoethanaminium(1-) + proton → CDP-ethanolamine(1-) + Diphosphate in the cytosol. Phosphoethanolamine Cytidyltransferase (EC 2.7.7.14), encoded by SAG0073_RS116545.
- 1-alkyl 2-acylglycerol + CDP-ethanolamine(1-) + proton → 1-alkyl 2-acylglycerol 3-phosphoethanolamine + CMP + Water in the cytosol. Alkyl Acylglycerol Phosphoethanolamine Transferase, encoded by SAG0073_RS111395 or mraY.